One subsystem of 1316413.3 (emmamglass/PATHGENN), a genome-scale metabolic model of Streptococcus salivarius: 5 reactions and 6 genes.
The model file names no subsystems; reactions are grouped by the subsystem or pathway that their identifiers have in BiGG, VMH, KEGG or MetaCyc, so a group may be only a fragment of its pathway.
Gene identifiers with a prefix, such as mhi:Mhar_0725, appear to be sequence matches in KEGG and can belong to other species.

1. 4-Carboxymethylbut-3-en-4-olide enol-lactonohydrolase, EC 3.1.1.24
   3-oxoadipate-enol-lactone + H2O <-> 3-Oxoadipate + H+  (cytosol)
   Genes: mhi:Mhar_0725 or aft:BBF96_06815 or stf:Ssal_01611

2. Catechol:oxygen 2,3-oxidoreductase(decyclizing), EC 1.13.11.2
   Catechol + O2 -> 2-Hydroxymuconic semialdehyde + H+  (cytosol)
   Genes: too:C7K38_03785 or ssah:HSISS4_01223

3. 2-Hydroxymuconate-Semialdehyde Formylhydrolase, EC 3.7.1.9
   H2O + 2-Hydroxymuconic semialdehyde -> Formate + H+ + Oxopent-4-enoate  (cytosol)

4. 2,3-dihydroxybenzenesulfonate 2,3-dioxygenase, EC 1.13.11.2
   3-Sulfocatechol + H2O + O2 -> 2-Hydroxymuconate + 2 H+ + Sulfite  (cytosol)
   Genes: too:C7K38_03785 or ssah:HSISS4_01223

5. 4-oxalocrotonate tautomerase, EC 5.3.2.-, 5.3.2.6
   2-Hydroxymuconate <-> 4-Oxalocrotonate  (cytosol)
   Genes: sga:GALLO_1032

Subsystem: Benzoate degradation